One subsystem of AGORA2 Streptococcus pneumoniae GA52306, a genome-scale metabolic model of Streptococcus pneumoniae GA52306, version 2.01: 3 reactions and 1 gene.

reaction | equation | compartment | EC | gene rule | PMID
Myo-Inositol 1-Phosphatase | H2O + 1D-myo-inositol 1-phosphate(2-) → myo-inositol + phosphate | cytosol | 3.1.3.25 | SPAR115_RS09680 | -
Myo-Inositol 3-Phosphatase | H2O + 1D-myo-inositol 3-phosphate(2-) → myo-inositol + phosphate | cytosol | 3.1.3.25 | SPAR115_RS09680 | -
Myo-Inositol 4-Phosphatase | H2O + 1D-myo-inositol 4-phosphate(2-) → myo-inositol + phosphate | cytosol | 3.1.3.25 | SPAR115_RS09680 | -

Subsystem: Inositol phosphate metabolism